Propanoate metabolism in Listeria monocytogenes serotype 1/2a str. 99-6370
Subsystem of 1196179.3 (emmamglass/PATHGENN), a genome-scale metabolic model of Listeria monocytogenes serotype 1/2a str. 99-6370. It holds 12 reactions and 26 genes.
The model file names no subsystems; reactions are grouped by the subsystem or pathway that their identifiers have in BiGG, VMH, KEGG or MetaCyc, so a group may be only a fragment of its pathway.
Identifiers like tvu:AB849_006125 are KEGG genes, often of other species, which seem to stand in for this genome's matching genes.

1. 2-Hydroxybutyrate:NAD+ oxidoreductase (rxn00741_c), EC 1.1.1.27
   2-Hydroxybutyrate + NAD <-> NADH + H+ + 2-Oxobutyrate  (cytosol)
   Genes: tvu:AB849_006125 or lmn:LM5578_1814 or lmo:lmo1534 or lmo:lmo0210

2. 2-Oxobutanoate formate lyase (rxn35425_c), EC 2.3.1.-, 2.3.1.54
   2-Oxobutyrate + CoA <-> Propionyl-CoA + Formate  (cytosol)
   Genes: lmo:lmo1406 or lmo:lmo1917

3. PTAALT-RXN (rxn28107_c), EC 2.3.1.-, 2.3.1.222, 2.3.1.8
   Phosphate + Propionyl-CoA <-> CoA + Propionyl phosphate  (cytosol)
   Genes: lia:JL58_06030 or rtg:NCTC13098_06494 or lmo:lmo1160 or lmo:lmo2103

4. ATP:propanoate phosphotransferase (rxn28091_c), EC 2.7.2.1, 2.7.2.15
   Propionate + ATP <-> Propionyl phosphate + ADP  (cytosol)
   Genes: lmn:LM5578_1727 or achr:C2U31_11105 or lmn:LM5578_1241

5. Propionyladenylate:Coa Propionyltransferase (rxn35424_c), EC 6.2.1.1, 6.2.1.17
   CoA + Propionyladenylate <-> AMP + H+ + Propionyl-CoA  (cytosol)
   Genes: llm:llmg_0627 or lmn:LM5578_0140

6. Lactoyl-Coa:Propanoate Coa-Transferase (rxn01056_c), EC 2.8.3.-, 2.8.3.1
   Lactoyl-CoA + Propionate <-> Propionyl-CoA + L-Lactate  (cytosol)
   Genes: lmn:LM5578_2375

7. Propane-1,2-Diol Hydro-Lyase (rxn15325_c), EC 4.2.1.28
   (2S)-propane-1,2-diol -> H2O + Propanal  (cytosol)
   Genes: lmr:LMR479A_1176 or cale:FDN13_09670 or lmo:lmo1153 or lmo:lmo1154

8. Propane-1,3-diol:NAD+ 1-oxidoreductase (rxn01710_c), EC 1.1.1.1, 1.1.1.202
   NADH + H+ + Propanal <-> Optal + NAD  (cytosol)
   Genes: lmn:LM5578_1244 or yel:LC20_02023 or lmn:LM5578_1239

9. (2S,3R)-3-Hydroxybutane-1,2,3-tricarboxylate pyruvate-lyase (rxn31866_c), EC 4.1.3.30
   Methylisocitrate <-> Pyruvate + Succinate  (cytosol)
   Genes: cio:CEQ15_06845

10. ATP:propanoate adenyltransferase (rxn35418_c), EC 6.2.1.1, 6.2.1.17
   ATP + Propionate -> Propionyladenylate + PPi  (cytosol)
   Genes: llm:llmg_0627 or lmn:LM5578_0140

11. Glycerone-Phosphate Phosphate-Lyase (Methylglyoxal-Forming) (rxn00748_c), EC 4.2.3.3
   Glycerone-phosphate -> Phosphate + 2-Oxopropanal  (cytosol)
   Genes: lmo:lmo1906

12. R02528 (rxn26078_c), EC 1.1.1.-
   2-Oxopropanal + NADPH + H+ <-> Acetol + NADP  (cytosol)
   Genes: lmo:lmo0554